Galactose metabolism in Streptococcus pyogenes JRS4
Subsystem of 1150773.3 (emmamglass/PATHGENN), a genome-scale metabolic model of Streptococcus pyogenes JRS4. It holds 16 reactions and 29 genes.
The model file names no subsystems; reactions are grouped by the subsystem or pathway that their identifiers have in BiGG, VMH, KEGG or MetaCyc, so a group may be only a fragment of its pathway.
Identifiers like eft:M395_00605 are KEGG genes, often of other species, which seem to stand in for this genome's matching genes.

1. Protein-N(pai)-phosphohistidine:sugar N(pai)-phosphotransferase, EC 2.7.1.69
   beta-Lactose + Protein N-pros-phosphohistidine <=> Lactose-6-phosphate + Protein histidine  (cytosol)
   Genes: eft:M395_00605 or smu:SMU_1492 or sha:SH0846 or erm:EYR00_14535 or spa:M6_Spy1642 or ssch:LH95_06740 or spy:SPy_1918

2. Lactose 6-phosphate 6-phosphogalactohydrolase, EC 3.2.1.85
   H2O + Lactose-6-phosphate <=> beta-D-Glucose + 6-Phospho-D-galactose  (cytosol)
   Genes: spa:M6_Spy1641

3. D-Galactose 6-phosphate ketol-isomerase, EC 5.3.1.26
   6-Phospho-D-galactose <=> D-Tagatose 6-phosphate  (cytosol)
   Genes: spa:M6_Spy1646 or spy:SPy_1707 or spa:M6_Spy1447 or spm:spyM18_1991

4. CTP:D-Tagatose 6-phosphate 1-phosphotransferase, EC 2.7.1.11
   CTP + D-Tagatose 6-phosphate <=> H+ + CDP + D-Tagatose 1,6-biphosphate  (cytosol)
   Genes: spm:spyM18_1231

5. D-Tagatose 1,6-Bisphosphate D-Glyceraldehyde-3-Phosphate-Lyase (Glycerone-Phosphate-Forming), EC 4.1.2.40
   D-Tagatose 1,6-biphosphate <=> Glycerone-phosphate + Glyceraldehyde3-phosphate  (cytosol)
   Genes: sps:SPs0385 or sus:Acid_1436 or spa:M6_Spy1644

6. ITP:D-Tagatose 6-phosphate 1-phosphotransferase, EC 2.7.1.11
   ITP + D-Tagatose 6-phosphate <=> H+ + IDP + D-Tagatose 1,6-biphosphate  (cytosol)
   Genes: spm:spyM18_1231

7. UTP:D-Tagatose 6-phosphate 1-phosphotransferase, EC 2.7.1.11
   UTP + D-Tagatose 6-phosphate <=> UDP + H+ + D-Tagatose 1,6-biphosphate  (cytosol)
   Genes: spm:spyM18_1231

8. ATP:D-tagatose-6-phosphate 1-phosphotransferase, EC 2.7.1.11, 2.7.1.144, 2.7.1.56
   ATP + D-Tagatose 6-phosphate <=> ADP + H+ + D-Tagatose 1,6-biphosphate  (cytosol)
   Genes: spm:spyM18_1231 or spa:M6_Spy1645 or spa:M6_Spy1445

9. Protein-N(pai)-phosphohistidine:N-Acetyl-D-galactosamine N(pai)-phosphotransferase, EC 2.7.1.69
   N-Acetyl-beta-D-galactosamine + Protein N-pros-phosphohistidine <=> N-Acetyl-D-galactosamine 6-phosphate + Protein histidine  (cytosol)
   Genes: spi:MGAS10750_Spy0540 or spa:M6_Spy0540 or sph:MGAS10270_Spy0518 or spa:M6_Spy0541

10. Protein-N(pai)-phosphohistidine:sugar N(pai)-phosphotransferase, EC 2.7.1.69
   Dulcose + Protein N-pros-phosphohistidine <=> Galactitol 1-phosphate + Protein histidine  (cytosol)
   Genes: laca:LAC1533_1953 or eri:EEI45_00935 or mhg:MHY_05660

11. Protein-N(Pai)-Phosphohistidine:D-Galactosamine N(Pai)-Phosphotransferase, EC 2.7.1.69
   D-Chondrosamine + Protein N-pros-phosphohistidine <=> D-Galactosamine 6-phosphate + Protein histidine  (cytosol)
   Genes: sph:MGAS10270_Spy0518

12. Stachyose Fructohydrolase, EC 3.2.1.26
   Stachyose + H2O <=> Manninotriose + D-Fructose  (cytosol)
   Genes: spa:M6_Spy1532

13. Sucrose Alpha-Glucohydrolase, EC 3.2.1.10, 3.2.1.20, 3.2.1.26
   H2O + Sucrose <=> D-Fructose + ALPHA-D-GLUCOSE  (cytosol)
   Genes: spa:M6_Spy1532 or tur:AT726_07565

14. Raffinose Fructohydrolase, EC 3.2.1.26
   Melitose + H2O <=> Melibiose + D-Fructose  (cytosol)
   Genes: spa:M6_Spy1532

15. Lactose galactohydrolase, EC 3.2.1.108
   H2O + beta-Lactose <=> beta D-Galactose + ALPHA-D-GLUCOSE  (cytosol)
   Genes: spa:M6_Spy1322

16. UDPglucose:alpha-D-galactose-1-phosphate uridylyltransferase, EC 2.7.7.12
   D-Galactose 1-phosphate + UDP-glucose <=> UDP-galactose + Glucose-1-phosphate  (cytosol)
   Genes: efc:EFAU004_01743